One subsystem of 1234380.3 (emmamglass/Bacterial_Pathogens_GENRE_Database), a genome-scale metabolic model of Cutibacterium acnes C1: 15 reactions and 10 genes.
The model file names no subsystems; reactions are grouped by the subsystem or pathway that their identifiers have in BiGG, VMH, KEGG or MetaCyc, so a group may be only a fragment of its pathway.
The model names genes by KEGG entries, such as pac:PPA1362. These are probably homologs, not this organism's own genes.

1. (R)-2-Methylmalate Hydro-Lyase, EC 4.2.1.35
   D-Citramalate <-> H2O + Citraconate  (cytosol)
   Genes: pac:PPA1362 or pac:PPA1363 or pacc:PAC1_07150

2. 2-methylmaleate hydratase
   Citraconate + H2O <-> D-erythro-3-Methylmalate  (cytosol)
   Genes: pac:PPA1362 or pac:PPA1363 or pacc:PAC1_07150

3. (2R,3S)-3-methylmalate:NAD+ oxidoreductase, EC 1.1.1.85
   NAD + D-erythro-3-Methylmalate -> 2-Oxobutyrate + NADH + CO2  (cytosol)
   Genes: pad:TIIST44_07685 or pak:HMPREF0675_4418

4. Acetolactate Synthase, EC 2.2.1.6
   Pyruvate + H+ + 2-Oxobutyrate <-> CO2 + 2-Aceto-2-hydroxybutanoate  (cytosol)
   Genes: prl:BCB70_03490 or pav:TIA2EST22_06855

5. (S)-2-Aceto-2-hydroxybutanoate:NADP+ oxidoreductase (isomerizing), EC 1.1.1.86, 5.4.99.3
   2-Aceto-2-hydroxybutanoate <-> (R)-3-Hydroxy-3-methyl-2-oxopentanoate  (cytosol)
   Genes: pac:PPA1372

6. (R)-2,3-Dihydroxy-3-methylpentanoate:NADP+ oxidoreductase, EC 1.1.1.86
   2,3-Dihydroxy-3-methylvalerate + NADP <-> NADPH + H+ + (R)-3-Hydroxy-3-methyl-2-oxopentanoate  (cytosol)
   Genes: pac:PPA1372

7. Isopropylmalate Isomerase, EC 4.2.1.33
   3-Isopropylmalate <-> H2O + 2-Isopropylmaleate  (cytosol)
   Genes: pac:PPA1362 or pac:PPA1363 or pacc:PAC1_07150

8. Isopropylmalate Isomerase, EC 4.2.1.33
   2-Isopropylmalate <-> 2-Isopropylmaleate + H2O  (cytosol)
   Genes: pac:PPA1362 or pac:PPA1363 or pacc:PAC1_07150

9. (2R,3S)-3-isopropylmalate:NAD+ oxidoreductase, EC 1.1.1.85
   NAD + 3-Isopropylmalate <-> 2-isopropyl-3-oxosuccinate + NADH + H+  (cytosol)
   Genes: pad:TIIST44_07685 or pak:HMPREF0675_4418

10. (S)-2-acetolactate pyruvate-lyase (carboxylating), EC 2.2.1.6, 4.1.3.18
   2 Pyruvate + H+ -> CO2 + (2S)-2-hydroxy-2-methyl-3-oxobutanoate  (cytosol)
   Genes: prl:BCB70_03490 or pav:TIA2EST22_06855

11. (R)-2,3-Dihydroxy-3-methylbutanoate:NADP+ oxidoreductase (isomerizing), EC 1.1.1.86
   NADPH + H+ + (2S)-2-hydroxy-2-methyl-3-oxobutanoate <-> (2R)-2,3-dihydroxy-3-methylbutanoate + NADP  (cytosol)
   Genes: pac:PPA1372

12. (R)-2,3-Dihydroxy-3-methylbutanoate hydro-lyase, EC 4.2.1.9
   (2R)-2,3-dihydroxy-3-methylbutanoate -> H2O + 3-Methyl-2-oxobutanoate  (cytosol)

13. 2-Isopropylmalate Synthase, EC 2.3.3.13, 4.1.3.12
   H2O + Acetyl-CoA + 3-Methyl-2-oxobutanoate -> CoA + H+ + 2-Isopropylmalate  (cytosol)
   Genes: pak:HMPREF0675_3997 or pax:TIA2EST36_04645

14. (S)-2-Acetolactate methylmutase, EC 1.1.1.86, 5.4.99.3
   (2S)-2-hydroxy-2-methyl-3-oxobutanoate <-> 2-Oxo-3-hydroxyisovalerate  (cytosol)
   Genes: pac:PPA1372

15. (R)-2,3-Dihydroxy-3-methylbutanoate:NADP+ oxidoreductase, EC 1.1.1.86
   NADP + 2,3-Dihydroxy-isovalerate <-> NADPH + H+ + 2-Oxo-3-hydroxyisovalerate  (cytosol)
   Genes: pac:PPA1372

Subsystem: Valine, leucine and isoleucine biosynthesis